A KEGG organism pathway
Organism: Rhodococcus sp. DK176
The steps and any description are KEGG's general ones. This genome's genes are matched to them by orthology.
Only part of this genome's gene assignments is listed here.

Reaction sequence 1 (genes listed for only part of it)
(1) L-Glutamyl-tRNA(Glu) => (S)-4-Amino-5-oxopentanoate. Reaction R04109.
(2) (S)-4-Amino-5-oxopentanoate => 5-Aminolevulinate. Reaction R02272.
(3) 5-Aminolevulinate => Porphobilinogen. 2 5-Aminolevulinate <=> Porphobilinogen + 2 H2O (R00036, EC 4.2.1.24). Catalysed by porphobilinogen synthase: hemB (PSR88_10340).
(4) Porphobilinogen => Hydroxymethylbilane. 4 Porphobilinogen + H2O <=> Hydroxymethylbilane + 4 Ammonia (R00084, EC 2.5.1.61). Catalysed by hydroxymethylbilane synthase: hemC (PSR88_10350).
(5) Hydroxymethylbilane => Uroporphyrinogen III. Reaction R03165.
(6) Uroporphyrinogen III => Precorrin 2. 2 S-Adenosyl-L-methionine + Uroporphyrinogen III <=> 2 S-Adenosyl-L-homocysteine + Precorrin 2 (R03194, EC 2.1.1.107). Catalysed by uroporphyrin-III C-methyltransferase / precorrin-2 dehydrogenase / sirohydrochlorin ferrochelatase: cobA (PSR88_33570).
(7) Precorrin 2 => Sirohydrochlorin. Precorrin 2 + NAD+ <=> Sirohydrochlorin + NADH + H+ (R03947, EC 1.3.1.76). Catalysed by uroporphyrin-III C-methyltransferase / precorrin-2 dehydrogenase / sirohydrochlorin ferrochelatase: cobA.
(8) Sirohydrochlorin => Siroheme. Siroheme + 2 H+ <=> Fe2+ + Sirohydrochlorin (R02864, EC 4.99.1.4). Catalysed by uroporphyrin-III C-methyltransferase / precorrin-2 dehydrogenase / sirohydrochlorin ferrochelatase: cobA.

Reaction sequence 2 (genes listed for only part of it)
(1) L-Aspartate => Iminoaspartate. Reaction R00481 or R07410 or R07407.
(2) Iminoaspartate => Quinolinate. Quinolinate + 2 H2O + Orthophosphate <=> Iminoaspartate + Glycerone phosphate (R04292, EC 2.5.1.72). Catalysed by quinolinate synthase: nadA (PSR88_05260).
(3) Quinolinate => Nicotinate D-ribonucleotide. Reaction R03348.
(4) Nicotinate D-ribonucleotide => Deamino-NAD+. ATP + Nicotinate D-ribonucleotide <=> Diphosphate + Deamino-NAD+ (R03005, EC 2.7.7.18). Catalysed by nicotinate-nucleotide adenylyltransferase: nadD (PSR88_06570).
(5) Deamino-NAD+ => NAD+. ATP + Deamino-NAD+ + Ammonia <=> AMP + Diphosphate + NAD+ (R00189, EC 6.3.1.5). Catalysed by NAD+ synthase: nadE (PSR88_32715).

Further reactions
- Cobalt-precorrin 4 => Cobalt-precorrin 5A. Cobalt-precorrin 4 + S-Adenosyl-L-methionine <=> Cobalt-precorrin 5A + S-Adenosyl-L-homocysteine (R05810, EC 2.1.1.271). Catalysed by precorrin-4/cobalt-precorrin-4 C11-methyltransferase: cobM (PSR88_04205).
- 2-Succinylbenzoate => 2-Succinylbenzoyl-CoA. ATP + 2-Succinylbenzoate + CoA <=> AMP + Diphosphate + 2-Succinylbenzoyl-CoA (R04030, EC 6.2.1.26). Catalysed by o-succinylbenzoate---CoA ligase: menE (PSR88_10140).
- Precorrin 3A => Precorrin 3B. Precorrin 3A + Oxygen + NADH + H+ <=> Precorrin 3B + NAD+ + H2O (R05217, EC 1.14.13.83). Catalysed by precorrin-3B synthase: cobG (PSR88_00785).
- Precorrin 4 => Precorrin 5. S-Adenosyl-L-methionine + Precorrin 4 <=> S-Adenosyl-L-homocysteine + Precorrin 5 (R05181, EC 2.1.1.133). Catalysed by precorrin-4/cobalt-precorrin-4 C11-methyltransferase: cobM.
- Precorrin 5 => Precorrin 6X. Precorrin 6X + Acetate + S-Adenosyl-L-homocysteine <=> Precorrin 5 + S-Adenosyl-L-methionine + H2O (R05219, EC 2.1.1.152). Catalysed by precorrin-6A synthase: cobF (PSR88_11320).
- L-Glutamate => L-Glutamyl-tRNA(Glu). tRNA(Glu) + L-Glutamate + ATP <=> L-Glutamyl-tRNA(Glu) + Diphosphate + AMP (R05578, EC 6.1.1.17). Catalysed by glutamyl-tRNA synthetase: gluQRS (PSR88_21220), gltX (PSR88_33030).
- Uroporphyrinogen III => Coproporphyrinogen III. Uroporphyrinogen III <=> Coproporphyrinogen III + 4 CO2 (R03197, EC 4.1.1.37). Catalysed by uroporphyrinogen decarboxylase: hemE (PSR88_34775).
- 2-Polyprenyl-6-hydroxyphenol => 2-Polyprenyl-6-methoxyphenol. 2-Polyprenyl-6-hydroxyphenol + S-Adenosyl-L-methionine <=> 2-Polyprenyl-6-methoxyphenol + S-Adenosyl-L-homocysteine (R08769, EC 2.1.1.222). Catalysed by 2-polyprenyl-6-hydroxyphenyl methylase / 3-demethylubiquinone-9 3-methyltransferase: ubiG (PSR88_25905).
- 3-Demethylubiquinol => Ubiquinol. S-Adenosyl-L-methionine + 3-Demethylubiquinol <=> S-Adenosyl-L-homocysteine + Ubiquinol (R12657, EC 2.1.1.64). Catalysed by 2-polyprenyl-6-hydroxyphenyl methylase / 3-demethylubiquinone-9 3-methyltransferase: ubiG.
- Adenosyl cobinamide => Adenosyl cobinamide phosphate. Adenosyl cobinamide + ATP <=> Adenosyl cobinamide phosphate + ADP (R05221, EC 2.7.1.156). Catalysed by adenosylcobinamide kinase / adenosylcobinamide-phosphate guanylyltransferase: cobU (PSR88_05800).
- Adenosyl cobinamide => Adenosyl cobinamide phosphate. Adenosyl cobinamide + GTP <=> Adenosyl cobinamide phosphate + GDP (R06558, EC 2.7.1.156). Catalysed by adenosylcobinamide kinase / adenosylcobinamide-phosphate guanylyltransferase: cobU.
- Adenosyl cobinamide phosphate => Adenosine-GDP-cobinamide. Adenosyl cobinamide phosphate + GTP <=> Adenosine-GDP-cobinamide + Diphosphate (R05222, EC 2.7.7.62). Catalysed by adenosylcobinamide kinase / adenosylcobinamide-phosphate guanylyltransferase: cobU.
- 7,8-Dihydroneopterin => 6-(Hydroxymethyl)-7,8-dihydropterin. 7,8-Dihydroneopterin <=> Glycolaldehyde + 6-(Hydroxymethyl)-7,8-dihydropterin (R03504, EC 4.1.2.25). Catalysed by 7,8-dihydroneopterin aldolase/epimerase/oxygenase: folB (PSR88_22385).
- 6-(Hydroxymethyl)-7,8-dihydropterin => Dihydropteroate. 6-(Hydroxymethyl)-7,8-dihydropterin + 4-Aminobenzoate <=> Dihydropteroate + H2O (R03066, EC 2.5.1.15). Catalysed by dihydropteroate synthase: folP (PSR88_09205), folP (PSR88_22380).
- 6-Hydroxymethyl-7,8-dihydropterin diphosphate => Dihydropteroate. 6-Hydroxymethyl-7,8-dihydropterin diphosphate + 4-Aminobenzoate <=> Diphosphate + Dihydropteroate (R03067, EC 2.5.1.15). Catalysed by dihydropteroate synthase: folP.
- 2-Oxo-3-hydroxy-4-phosphobutanoate <=> O-Phospho-4-hydroxy-L-threonine. O-Phospho-4-hydroxy-L-threonine + 2-Oxoglutarate <=> 2-Oxo-3-hydroxy-4-phosphobutanoate + L-Glutamate (R05085, EC 2.6.1.52). Catalysed by phosphoserine aminotransferase: serC (PSR88_25375).
- Pantetheine 4'-phosphate => Dephospho-CoA. ATP + Pantetheine 4'-phosphate <=> Diphosphate + Dephospho-CoA (R03035, EC 2.7.7.3). Catalysed by pantetheine-phosphate adenylyltransferase: coaD (PSR88_33160).
- L-Glutamine => Carbamoyl phosphate. 2 ATP + L-Glutamine + HCO3- + H2O <=> 2 ADP + Orthophosphate + L-Glutamate + Carbamoyl phosphate (R00575, EC 6.3.5.5). Catalysed by carbamoyl-phosphate synthase large subunit: carB (PSR88_36110); carbamoyl-phosphate synthase small subunit: carA (PSR88_36105).
- Orotate + 5-Phospho-alpha-D-ribose 1-diphosphate => Orotidine 5'-phosphate. Orotidine 5'-phosphate + Diphosphate <=> Orotate + 5-Phospho-alpha-D-ribose 1-diphosphate (R01870, EC 2.4.2.10). Catalysed by orotate phosphoribosyltransferase: pyrE (PSR88_27990).
- Orotidine 5'-phosphate => UMP. Orotidine 5'-phosphate <=> UMP + CO2 (R00965, EC 4.1.1.23). Catalysed by orotidine-5'-phosphate decarboxylase: pyrF (PSR88_36115).
- (2S)-Lactyl-2-diphospho-5'-guanosine + 7,8-Didemethyl-8-hydroxy-5-deazariboflavin => Coenzyme F420-0. 7,8-Didemethyl-8-hydroxy-5-deazariboflavin + (2S)-Lactyl-2-diphospho-5'-guanosine <=> Coenzyme F420-0 + GMP (R09398, EC 2.7.8.28). Catalysed by LPPG:FO 2-phospho-L-lactate transferase: cofD (PSR88_32110).
- 7,8-Diaminononanoate => Dethiobiotin. ATP + 7,8-Diaminononanoate + CO2 <=> ADP + Orthophosphate + Dethiobiotin (R03182, EC 6.3.3.3). Catalysed by dethiobiotin synthetase: bioD (PSR88_05345).
- L-Aspartate => beta-Alanine. L-Aspartate <=> beta-Alanine + CO2 (R00489, EC 4.1.1.11). Catalysed by aspartate 1-decarboxylase: panD (PSR88_22415).
- Pantothenate => D-4'-Phosphopantothenate. ATP + Pantothenate <=> ADP + D-4'-Phosphopantothenate (R03018, EC 2.7.1.33). Catalysed by type I pantothenate kinase: coaA (PSR88_29720).
- GTP => (8S)-3',8-Cyclo-7,8-dihydroguanosine 5'-triphosphate. GTP + S-Adenosyl-L-methionine + Reduced acceptor <=> (8S)-3',8-Cyclo-7,8-dihydroguanosine 5'-triphosphate + 5'-Deoxyadenosine + L-Methionine + Acceptor (R09394, EC 4.1.99.22). Catalysed by GTP 3',8-cyclase: moaA (PSR88_32700).
- 8-Amino-7-(carboxyamino)nonanoate => Dethiobiotin. 8-Amino-7-(carboxyamino)nonanoate + ATP <=> Dethiobiotin + ADP + Orthophosphate (R12934, EC 6.3.3.3). Catalysed by dethiobiotin synthetase: bioD.
- L-Glutamate => gamma-L-Glutamyl-L-cysteine. ATP + L-Glutamate + L-Cysteine <=> ADP + Orthophosphate + gamma-L-Glutamyl-L-cysteine (R00894, EC 6.3.2.2). Catalysed by glutamate---cysteine ligase: egtA (PSR88_28930).
- D-Ribose 5-phosphate + D-Glyceraldehyde 3-phosphate + L-Glutamine => Pyridoxal phosphate. D-Ribose 5-phosphate + D-Glyceraldehyde 3-phosphate + L-Glutamine <=> Pyridoxal phosphate + L-Glutamate + 3 H2O + Orthophosphate (R10089, EC 4.3.3.6). Catalysed by pyridoxal 5'-phosphate synthase pdxS subunit: pdxS (PSR88_18185), pdxS (PSR88_34910); pyridoxal 5'-phosphate synthase pdxT subunit: pdxT (PSR88_34930).
- Thiamine => 5-(2-Hydroxyethyl)-4-methylthiazole + 4-Amino-5-hydroxymethyl-2-methylpyrimidine. Thiamine + H2O <=> 4-Amino-5-hydroxymethyl-2-methylpyrimidine + 5-(2-Hydroxyethyl)-4-methylthiazole + H+ (R02133, EC 3.5.99.2). Catalysed by thiaminase (transcriptional activator TenA): PSR88_08080.
- Enzyme N6-(dihydrolipoyl)lysine <=> Enzyme N6-(lipoyl)lysine. Enzyme N6-(dihydrolipoyl)lysine + NAD+ <=> Enzyme N6-(lipoyl)lysine + NADH + H+ (R07618, EC 1.8.1.4). Catalysed by dihydrolipoyl dehydrogenase: lpdA (PSR88_10805), lpdA (PSR88_15050), lpdA (PSR88_16890), lpdA (PSR88_17180), lpdA (PSR88_26810).
- L-Methionine => S-Adenosyl-L-methionine. Orthophosphate + Diphosphate + S-Adenosyl-L-methionine <=> ATP + L-Methionine + H2O (R00177, EC 2.5.1.6). Catalysed by S-adenosylmethionine synthetase: metK (PSR88_36140).
- Reduced FMN => Dimethylbenzimidazole. Reduced FMN + Oxygen <=> Dimethylbenzimidazole + D-Erythrose 4-phosphate + H2O (R09083, EC 1.13.11.79). Catalysed by 5,6-dimethylbenzimidazole synthase: bluB (PSR88_32675).

Other genes on the map
- folK (PSR88_22390): 2-amino-4-hydroxy-6-hydroxymethyldihydropteridine diphosphokinase [K00950; EC 2.7.6.3]

Name of this pathway: Biosynthesis of cofactors - Rhodococcus sp. DK176
KEGG pathway rhde01240
Class: Pathway map

Modules complete in this genome
- Pyridoxal phosphate biosynthesis, R5P + glyceraldehyde-3P + glutamine => pyridoxal-P (M00916)
